De Novo Triacylglycerol Biosynthesis TG(14:1(9Z)/16:0/20:5(5Z,8Z,11Z,14Z,17Z)) (SMP0064408, PW065418)

Organism: Mus musculus
Category: Metabolic

Summary:
A triglyceride (TG, triacylglycerol, TAG, or triacylglyceride) is an ester derived from glycerol and three fatty acids. Triglycerides are the main constituents of body fat in humans and other animals, as well as vegetable fat. They are also present in the blood to enable the bidirectional transference of adipose fat and blood glucose from the liver, and are a major component of human skin oils (Wikipedia). De novo biosynthesis of triglycerides is also known as the phosphatidic acid pathway, and it is mainly associated with the liver and adipose tissue. All membrane-localized enzymes are coloured dark green in the image. First, dihydroxyacetone phosphate (or glycerone phosphate) from glycolysis is used by the cytosolic enzyme glycerol-3-phosphate dehydrogenase [NAD(+)] to synthesize sn-glycerol 3-phosphate. Second, the mitochondrial outer membrane enzyme glycerol-3-phosphate acyltransferase esterifies an acyl-group to the sn-1 position of sn-glycerol 3-phosphate to form 1-acyl-sn-glycerol 3-phosphate (lysophosphatidic acid or LPA). The next three steps are localized to the endoplasmic reticulum membrane. The enzyme 1-acyl-sn-glycerol-3-phosphate acyltransferase converts LPA into phosphatidic acid (1,2-diacyl-sn-glycerol 3-phosphate) by esterifying an acyl-group to the sn-2 position of the glycerol backbone. Next, magnesium-dependent phosphatidate phosphatase catalyzes the conversion of phosphatidic acid into diacylglycerol. Last, the enzyme diacylglycerol O-acyltransferase synthesizes triacylglycerol from diacylglycerol and a fatty acyl-CoA.

Steps:
1. NADH + Dihydroxyacetone phosphate + Hydrogen Ion => NAD + Glycerol 3-phosphate; catalyst: Glycerol-3-phosphate dehydrogenase [NAD(+)], cytoplasmic (Gpd1)
2. Myristoleoyl-CoA + Glycerol 3-phosphate => Coenzyme A + LPA(14:1(9Z)/0:0); catalyst: Glycerol-3-phosphate acyltransferase 1, mitochondrial (Gpam)
3. Transport: LPA(14:1(9Z)/0:0) [Mitochondrial Outer Membrane] => LPA(14:1(9Z)/0:0) [Endoplasmic Reticulum Membrane]
4. Palmityl-CoA + LPA(14:1(9Z)/0:0) => Coenzyme A + PA(14:1(9Z)/16:0); catalyst: 1-acyl-sn-glycerol-3-phosphate acyltransferase beta (Agpat2)
5. Water + PA(14:1(9Z)/16:0) => Phosphate + DG(14:1(9Z)/16:0/0:0); catalyst: Phosphatidate phosphatase LPIN1 (Lpin1)
6. Eicosapentaenoyl-CoA + DG(14:1(9Z)/16:0/0:0) => Coenzyme A + TG(14:1(9Z)/16:0/20:5(5Z,8Z,11Z,14Z,17Z)); catalyst: Diacylglycerol O-acyltransferase 1 (Dgat1)

Linked pathways:
Glycolysis via Dihydroxyacetone phosphate

Proteins:
Diacylglycerol O-acyltransferase 1 (Dgat1, Q9Z2A7); Glycerol-3-phosphate acyltransferase 1, mitochondrial (Gpam, Q61586); Phosphatidate phosphatase LPIN1 (Lpin1, Q91ZP3); 1-acyl-sn-glycerol-3-phosphate acyltransferase beta (Agpat2, Q8K3K7); Glycerol-3-phosphate dehydrogenase [NAD(+)], cytoplasmic (Gpd1, P13707)

Metabolites:
Coenzyme A; DG(14:1(9Z)/16:0/0:0); Dihydroxyacetone phosphate; Eicosapentaenoyl-CoA; Glycerol 3-phosphate; Hydrogen Ion; LPA(14:1(9Z)/0:0); Myristoleoyl-CoA; NAD; NADH; PA(14:1(9Z)/16:0); Palmityl-CoA; Phosphate; TG(14:1(9Z)/16:0/20:5(5Z,8Z,11Z,14Z,17Z)); Water